Pathway: Fatty acid metabolism - Bacillus sp. SDLI1
KEGG pathway bacs01212
Organism: Bacillus sp. SDLI1 (Prokaryotes > Bacteria > Bacilli > Bacillus)
Projected from a reference pathway through KEGG orthologs, so not all of it need apply to this organism.
Class: Pathway map

Fatty acid biosynthesis, elongation (module M00083, complete in this genome)
1. Acetyl-[acyl-carrier protein] + Malonyl-[acyl-carrier protein] => Acetoacetyl-[acp]. Acetyl-[acyl-carrier protein] + Malonyl-[acyl-carrier protein] <=> Acetoacetyl-[acp] + CO2 + Acyl-carrier protein (R04355, EC 2.3.1.179). Catalysed by 3-oxoacyl-[acyl-carrier-protein] synthase II: AUL54_04955, AUL54_07795.
2. Acetoacetyl-[acp] => (3R)-3-Hydroxybutanoyl-[acyl-carrier protein]. (3R)-3-Hydroxybutanoyl-[acyl-carrier protein] + NADP+ <=> Acetoacetyl-[acp] + NADPH + H+ (R04533, EC 1.1.1.100). Catalysed by 3-oxoacyl-[acyl-carrier protein] reductase: fabG (AUL54_02180), AUL54_02670, AUL54_14175, fabG (AUL54_16600), AUL54_18805.
3. (3R)-3-Hydroxybutanoyl-[acyl-carrier protein] => But-2-enoyl-[acyl-carrier protein]. (3R)-3-Hydroxybutanoyl-[acyl-carrier protein] <=> But-2-enoyl-[acyl-carrier protein] + H2O (R04428, EC 4.2.1.59). Catalysed by 3-hydroxyacyl-[acyl-carrier-protein] dehydratase: AUL54_08720, AUL54_12865.
4. But-2-enoyl-[acyl-carrier protein] => Butyryl-[acp]. Butyryl-[acp] + NAD+ <=> But-2-enoyl-[acyl-carrier protein] + NADH + H+ (R04429, EC 1.3.1.9). Catalysed by enoyl-[acyl-carrier protein] reductase I: AUL54_04765. Alternatively: Butyryl-[acp] + NADP+ <=> But-2-enoyl-[acyl-carrier protein] + NADPH + H+ (R04430, EC 1.3.1.10, 1.3.1.104). Catalysed by enoyl-[acyl-carrier protein] reductase I: AUL54_04765; enoyl-[acyl-carrier protein] reductase III: AUL54_06290.
5. Butyryl-[acp] + Malonyl-[acyl-carrier protein] => 3-Oxohexanoyl-[acp]. Butyryl-[acp] + Malonyl-[acyl-carrier protein] <=> 3-Oxohexanoyl-[acp] + CO2 + Acyl-carrier protein (R04952, EC 2.3.1.179). Catalysed by 3-oxoacyl-[acyl-carrier-protein] synthase II: AUL54_04955, AUL54_07795.
6. 3-Oxohexanoyl-[acp] => (3R)-3-Hydroxyhexanoyl-[acyl-carrier protein]. (3R)-3-Hydroxyhexanoyl-[acyl-carrier protein] + NADP+ <=> 3-Oxohexanoyl-[acp] + NADPH + H+ (R04953, EC 1.1.1.100). Catalysed by 3-oxoacyl-[acyl-carrier protein] reductase: fabG, AUL54_02670, AUL54_14175, AUL54_18805.
7. (3R)-3-Hydroxyhexanoyl-[acyl-carrier protein] => trans-Hex-2-enoyl-[acp]. (3R)-3-Hydroxyhexanoyl-[acyl-carrier protein] <=> trans-Hex-2-enoyl-[acp] + H2O (R04954, EC 4.2.1.59). Catalysed by 3-hydroxyacyl-[acyl-carrier-protein] dehydratase: AUL54_08720, AUL54_12865.
8. trans-Hex-2-enoyl-[acp] => Hexanoyl-[acp]. Hexanoyl-[acp] + NAD+ <=> trans-Hex-2-enoyl-[acp] + NADH + H+ (R04955, EC 1.3.1.9). Catalysed by enoyl-[acyl-carrier protein] reductase I: AUL54_04765. Alternatively: Hexanoyl-[acp] + NADP+ <=> trans-Hex-2-enoyl-[acp] + NADPH + H+ (R04956, EC 1.3.1.10, 1.3.1.104). Catalysed by enoyl-[acyl-carrier protein] reductase I: AUL54_04765; enoyl-[acyl-carrier protein] reductase III: AUL54_06290.
9. Hexanoyl-[acp] + Malonyl-[acyl-carrier protein] => 3-Oxooctanoyl-[acp]. Hexanoyl-[acp] + Malonyl-[acyl-carrier protein] <=> 3-Oxooctanoyl-[acp] + CO2 + Acyl-carrier protein (R04957, EC 2.3.1.179). Catalysed by 3-oxoacyl-[acyl-carrier-protein] synthase II: AUL54_04955, AUL54_07795.
10. 3-Oxooctanoyl-[acp] => (3R)-3-Hydroxyoctanoyl-[acyl-carrier protein]. (3R)-3-Hydroxyoctanoyl-[acyl-carrier protein] + NADP+ <=> 3-Oxooctanoyl-[acp] + NADPH + H+ (R04536, EC 1.1.1.100). Catalysed by 3-oxoacyl-[acyl-carrier protein] reductase: fabG, AUL54_02670, AUL54_14175, AUL54_18805.
11. (3R)-3-Hydroxyoctanoyl-[acyl-carrier protein] => trans-Oct-2-enoyl-[acp]. (3R)-3-Hydroxyoctanoyl-[acyl-carrier protein] <=> trans-Oct-2-enoyl-[acp] + H2O (R04537, EC 4.2.1.59). Catalysed by 3-hydroxyacyl-[acyl-carrier-protein] dehydratase: AUL54_08720, AUL54_12865.
12. trans-Oct-2-enoyl-[acp] => Octanoyl-[acp]. Octanoyl-[acp] + NAD+ <=> trans-Oct-2-enoyl-[acp] + NADH + H+ (R04958, EC 1.3.1.9). Catalysed by enoyl-[acyl-carrier protein] reductase I: AUL54_04765. Alternatively: Octanoyl-[acp] + NADP+ <=> trans-Oct-2-enoyl-[acp] + NADPH + H+ (R04959, EC 1.3.1.10, 1.3.1.104). Catalysed by enoyl-[acyl-carrier protein] reductase I: AUL54_04765; enoyl-[acyl-carrier protein] reductase III: AUL54_06290.
13. Octanoyl-[acp] + Malonyl-[acyl-carrier protein] => 3-Oxodecanoyl-[acp]. Octanoyl-[acp] + Malonyl-[acyl-carrier protein] <=> 3-Oxodecanoyl-[acp] + CO2 + Acyl-carrier protein (R04960, EC 2.3.1.179). Catalysed by 3-oxoacyl-[acyl-carrier-protein] synthase II: AUL54_04955, AUL54_07795.
14. 3-Oxodecanoyl-[acp] => (3R)-3-Hydroxydecanoyl-[acyl-carrier protein]. (3R)-3-Hydroxydecanoyl-[acyl-carrier protein] + NADP+ <=> 3-Oxodecanoyl-[acp] + NADPH (R04534, EC 1.1.1.100). Catalysed by 3-oxoacyl-[acyl-carrier protein] reductase: fabG, AUL54_02670, AUL54_14175, AUL54_18805.
15. (3R)-3-Hydroxydecanoyl-[acyl-carrier protein] => trans-Dec-2-enoyl-[acp]. (3R)-3-Hydroxydecanoyl-[acyl-carrier protein] <=> trans-Dec-2-enoyl-[acp] + H2O (R04535, EC 4.2.1.59). Catalysed by 3-hydroxyacyl-[acyl-carrier-protein] dehydratase: AUL54_08720, AUL54_12865.
16. trans-Dec-2-enoyl-[acp] => Decanoyl-[acp]. Decanoyl-[acp] + NAD+ <=> trans-Dec-2-enoyl-[acp] + NADH + H+ (R04961, EC 1.3.1.9). Catalysed by enoyl-[acyl-carrier protein] reductase I: AUL54_04765. Alternatively: Decanoyl-[acp] + NADP+ <=> trans-Dec-2-enoyl-[acp] + NADPH + H+ (R04962, EC 1.3.1.10, 1.3.1.104). Catalysed by enoyl-[acyl-carrier protein] reductase I: AUL54_04765; enoyl-[acyl-carrier protein] reductase III: AUL54_06290.
17. Decanoyl-[acp] + Malonyl-[acyl-carrier protein] => 3-Oxododecanoyl-[acp]. Decanoyl-[acp] + Malonyl-[acyl-carrier protein] <=> 3-Oxododecanoyl-[acp] + CO2 + Acyl-carrier protein (R04963, EC 2.3.1.179). Catalysed by 3-oxoacyl-[acyl-carrier-protein] synthase II: AUL54_04955, AUL54_07795.
18. 3-Oxododecanoyl-[acp] => (3R)-3-Hydroxydodecanoyl-[acyl-carrier protein]. (3R)-3-Hydroxydodecanoyl-[acyl-carrier protein] + NADP+ <=> 3-Oxododecanoyl-[acp] + NADPH + H+ (R04964, EC 1.1.1.100). Catalysed by 3-oxoacyl-[acyl-carrier protein] reductase: fabG, AUL54_02670, AUL54_14175, AUL54_18805.
19. (3R)-3-Hydroxydodecanoyl-[acyl-carrier protein] => trans-Dodec-2-enoyl-[acp]. (3R)-3-Hydroxydodecanoyl-[acyl-carrier protein] <=> trans-Dodec-2-enoyl-[acp] + H2O (R04965, EC 4.2.1.59). Catalysed by 3-hydroxyacyl-[acyl-carrier-protein] dehydratase: AUL54_08720, AUL54_12865.
20. trans-Dodec-2-enoyl-[acp] => Dodecanoyl-[acyl-carrier protein]. Dodecanoyl-[acyl-carrier protein] + NAD+ <=> trans-Dodec-2-enoyl-[acp] + NADH + H+ (R04724, EC 1.3.1.9). Catalysed by enoyl-[acyl-carrier protein] reductase I: AUL54_04765. Alternatively: Dodecanoyl-[acyl-carrier protein] + NADP+ <=> trans-Dodec-2-enoyl-[acp] + NADPH + H+ (R04725, EC 1.3.1.10, 1.3.1.104). Catalysed by enoyl-[acyl-carrier protein] reductase I: AUL54_04765; enoyl-[acyl-carrier protein] reductase III: AUL54_06290.
21. Dodecanoyl-[acyl-carrier protein] + Malonyl-[acyl-carrier protein] => 3-Oxotetradecanoyl-[acp]. Dodecanoyl-[acyl-carrier protein] + Malonyl-[acyl-carrier protein] <=> 3-Oxotetradecanoyl-[acp] + CO2 + Acyl-carrier protein (R04726, EC 2.3.1.179). Catalysed by 3-oxoacyl-[acyl-carrier-protein] synthase II: AUL54_04955, AUL54_07795.
22. 3-Oxotetradecanoyl-[acp] => (3R)-3-Hydroxytetradecanoyl-[acyl-carrier protein]. (3R)-3-Hydroxytetradecanoyl-[acyl-carrier protein] + NADP+ <=> 3-Oxotetradecanoyl-[acp] + NADPH + H+ (R04566, EC 1.1.1.100). Catalysed by 3-oxoacyl-[acyl-carrier protein] reductase: fabG, AUL54_02670, AUL54_14175, AUL54_18805.
23. (3R)-3-Hydroxytetradecanoyl-[acyl-carrier protein] => trans-Tetradec-2-enoyl-[acp]. (3R)-3-Hydroxytetradecanoyl-[acyl-carrier protein] <=> trans-Tetradec-2-enoyl-[acp] + H2O (R04568, EC 4.2.1.59). Catalysed by 3-hydroxyacyl-[acyl-carrier-protein] dehydratase: AUL54_08720, AUL54_12865.
24. trans-Tetradec-2-enoyl-[acp] => Tetradecanoyl-[acp]. Tetradecanoyl-[acp] + NAD+ <=> trans-Tetradec-2-enoyl-[acp] + NADH + H+ (R04966, EC 1.3.1.9). Catalysed by enoyl-[acyl-carrier protein] reductase I: AUL54_04765. Alternatively: Tetradecanoyl-[acp] + NADP+ <=> trans-Tetradec-2-enoyl-[acp] + NADPH + H+ (R04967, EC 1.3.1.10, 1.3.1.104). Catalysed by enoyl-[acyl-carrier protein] reductase I: AUL54_04765; enoyl-[acyl-carrier protein] reductase III: AUL54_06290.
25. Tetradecanoyl-[acp] + Malonyl-[acyl-carrier protein] => 3-Oxohexadecanoyl-[acp]. Tetradecanoyl-[acp] + Malonyl-[acyl-carrier protein] <=> 3-Oxohexadecanoyl-[acp] + CO2 + Acyl-carrier protein (R04968, EC 2.3.1.179). Catalysed by 3-oxoacyl-[acyl-carrier-protein] synthase II: AUL54_04955, AUL54_07795.
26. 3-Oxohexadecanoyl-[acp] => (3R)-3-Hydroxypalmitoyl-[acyl-carrier protein]. (3R)-3-Hydroxypalmitoyl-[acyl-carrier protein] + NADP+ <=> 3-Oxohexadecanoyl-[acp] + NADPH + H+ (R04543, EC 1.1.1.100). Catalysed by 3-oxoacyl-[acyl-carrier protein] reductase: fabG, AUL54_02670, AUL54_14175, AUL54_18805.
27. (3R)-3-Hydroxypalmitoyl-[acyl-carrier protein] => trans-Hexadec-2-enoyl-[acp]. (3R)-3-Hydroxypalmitoyl-[acyl-carrier protein] <=> trans-Hexadec-2-enoyl-[acp] + H2O (R04544, EC 4.2.1.59). Catalysed by 3-hydroxyacyl-[acyl-carrier-protein] dehydratase: AUL54_08720, AUL54_12865.
28. trans-Hexadec-2-enoyl-[acp] => Hexadecanoyl-[acp]. Hexadecanoyl-[acp] + NAD+ <=> trans-Hexadec-2-enoyl-[acp] + NADH + H+ (R04969, EC 1.3.1.9). Catalysed by enoyl-[acyl-carrier protein] reductase I: AUL54_04765. Alternatively: Hexadecanoyl-[acp] + NADP+ <=> trans-Hexadec-2-enoyl-[acp] + NADPH + H+ (R04970, EC 1.3.1.10, 1.3.1.104). Catalysed by enoyl-[acyl-carrier protein] reductase I: AUL54_04765; enoyl-[acyl-carrier protein] reductase III: AUL54_06290.

Fatty acid biosynthesis, initiation (module M00082, complete in this genome)
1. Acetyl-CoA => Malonyl-CoA. ATP + Acetyl-CoA + HCO3- <=> ADP + Orthophosphate + Malonyl-CoA (R00742, EC 6.4.1.2). Catalysed by acetyl-CoA carboxylase, biotin carboxylase subunit: AUL54_01400, AUL54_18500; acetyl-CoA carboxylase carboxyl transferase subunit alpha: AUL54_16655; acetyl-CoA carboxylase carboxyl transferase subunit beta: AUL54_16650; acetyl-CoA carboxylase biotin carboxyl carrier protein: AUL54_01405, AUL54_18495.
2. Malonyl-CoA => Malonyl-[acyl-carrier protein]. Malonyl-CoA + Acyl-carrier protein <=> CoA + Malonyl-[acyl-carrier protein] (R01626, EC 2.3.1.39). Catalysed by [acyl-carrier-protein] S-malonyltransferase: AUL54_01490, AUL54_02675.
3. From the substrate of step 1: Acetyl-CoA => Acetyl-[acyl-carrier protein]. Reaction R01624. No gene is listed for this step.
4. Acetyl-[acyl-carrier protein] + Malonyl-[acyl-carrier protein] => Acetoacetyl-[acp]. Reaction R04355 (AUL54_04955, AUL54_07795), as in step 1 of module M00083.
  Alternative to steps 3-4: Acetyl-CoA + Malonyl-[acyl-carrier protein] => Acetoacetyl-[acp]. Acetyl-CoA + Malonyl-[acyl-carrier protein] <=> Acetoacetyl-[acp] + CoA + CO2 (R10707, EC 2.3.1.180). Catalysed by 3-oxoacyl-[acyl-carrier-protein] synthase III: AUL54_04960, AUL54_05400.

beta-Oxidation (module M00087, partly present)
1. Palmitoyl-CoA => trans-Hexadec-2-enoyl-CoA. Reaction R01279. No gene is listed for this step.
2. trans-Hexadec-2-enoyl-CoA <=> (S)-3-Hydroxyhexadecanoyl-CoA. (S)-3-Hydroxyhexadecanoyl-CoA <=> trans-Hexadec-2-enoyl-CoA + H2O (R04738, EC 4.2.1.17). Catalysed by enoyl-CoA hydratase: AUL54_16975.
3. (S)-3-Hydroxyhexadecanoyl-CoA <=> 3-Oxopalmitoyl-CoA. (S)-3-Hydroxyhexadecanoyl-CoA + NAD+ <=> 3-Oxopalmitoyl-CoA + NADH + H+ (R04737, EC 1.1.1.35). Catalysed by 3-hydroxyacyl-CoA dehydrogenase: AUL54_14630.
4. 3-Oxopalmitoyl-CoA <=> Tetradecanoyl-CoA + Acetyl-CoA. Tetradecanoyl-CoA + Acetyl-CoA <=> CoA + 3-Oxopalmitoyl-CoA (R03991, EC 2.3.1.16). Catalysed by acetyl-CoA acyltransferase: AUL54_14635.
5. Tetradecanoyl-CoA => trans-Tetradec-2-enoyl-CoA. Reaction R03990. No gene is listed for this step.
6. trans-Tetradec-2-enoyl-CoA <=> (S)-3-Hydroxytetradecanoyl-CoA. (S)-3-Hydroxytetradecanoyl-CoA <=> trans-Tetradec-2-enoyl-CoA + H2O (R04740, EC 4.2.1.17). Catalysed by enoyl-CoA hydratase: AUL54_16975.
7. (S)-3-Hydroxytetradecanoyl-CoA <=> 3-Oxotetradecanoyl-CoA. (S)-3-Hydroxytetradecanoyl-CoA + NAD+ <=> 3-Oxotetradecanoyl-CoA + NADH (R04739, EC 1.1.1.35). Catalysed by 3-hydroxyacyl-CoA dehydrogenase: AUL54_14630.
8. 3-Oxotetradecanoyl-CoA <=> Lauroyl-CoA + Acetyl-CoA. Lauroyl-CoA + Acetyl-CoA <=> CoA + 3-Oxotetradecanoyl-CoA (R03858, EC 2.3.1.16). Catalysed by acetyl-CoA acyltransferase: AUL54_14635.
9. Lauroyl-CoA => 2-trans-Dodecenoyl-CoA. Reaction R03857. No gene is listed for this step.
10. 2-trans-Dodecenoyl-CoA <=> (S)-3-Hydroxydodecanoyl-CoA. (S)-3-Hydroxydodecanoyl-CoA <=> 2-trans-Dodecenoyl-CoA + H2O (R04170, EC 4.2.1.17). Catalysed by enoyl-CoA hydratase: AUL54_16975.
11. (S)-3-Hydroxydodecanoyl-CoA <=> 3-Oxododecanoyl-CoA. (S)-3-Hydroxydodecanoyl-CoA + NAD+ <=> 3-Oxododecanoyl-CoA + NADH + H+ (R04741, EC 1.1.1.35). Catalysed by 3-hydroxyacyl-CoA dehydrogenase: AUL54_14630.
12. 3-Oxododecanoyl-CoA <=> Decanoyl-CoA + Acetyl-CoA. Decanoyl-CoA + Acetyl-CoA <=> CoA + 3-Oxododecanoyl-CoA (R04742, EC 2.3.1.16). Catalysed by acetyl-CoA acyltransferase: AUL54_14635.
13. Decanoyl-CoA => trans-Dec-2-enoyl-CoA. Reaction R04754. No gene is listed for this step.
14. trans-Dec-2-enoyl-CoA <=> (S)-Hydroxydecanoyl-CoA. (S)-Hydroxydecanoyl-CoA <=> trans-Dec-2-enoyl-CoA + H2O (R04744, EC 4.2.1.17). Catalysed by enoyl-CoA hydratase: AUL54_16975.
15. (S)-Hydroxydecanoyl-CoA <=> 3-Oxodecanoyl-CoA. (S)-Hydroxydecanoyl-CoA + NAD+ <=> 3-Oxodecanoyl-CoA + NADH + H+ (R04743, EC 1.1.1.35). Catalysed by 3-hydroxyacyl-CoA dehydrogenase: AUL54_14630.
16. 3-Oxodecanoyl-CoA <=> Octanoyl-CoA + Acetyl-CoA. Octanoyl-CoA + Acetyl-CoA <=> CoA + 3-Oxodecanoyl-CoA (R03778, EC 2.3.1.16). Catalysed by acetyl-CoA acyltransferase: AUL54_14635.
17. Octanoyl-CoA => trans-Oct-2-enoyl-CoA. Reaction R03777. No gene is listed for this step.
18. trans-Oct-2-enoyl-CoA <=> (S)-3-Hydroxyoctanoyl-CoA. (S)-3-Hydroxyoctanoyl-CoA <=> trans-Oct-2-enoyl-CoA + H2O (R04746, EC 4.2.1.17). Catalysed by enoyl-CoA hydratase: AUL54_16975.
19. (S)-3-Hydroxyoctanoyl-CoA <=> 3-Oxooctanoyl-CoA. (S)-3-Hydroxyoctanoyl-CoA + NAD+ <=> 3-Oxooctanoyl-CoA + NADH + H+ (R04745, EC 1.1.1.35). Catalysed by 3-hydroxyacyl-CoA dehydrogenase: AUL54_14630.
20. 3-Oxooctanoyl-CoA <=> Hexanoyl-CoA + Acetyl-CoA. Hexanoyl-CoA + Acetyl-CoA <=> CoA + 3-Oxooctanoyl-CoA (R04747, EC 2.3.1.16). Catalysed by acetyl-CoA acyltransferase: AUL54_14635.
21. Hexanoyl-CoA => trans-Hex-2-enoyl-CoA. Reaction R04751. No gene is listed for this step.
22. trans-Hex-2-enoyl-CoA <=> (S)-Hydroxyhexanoyl-CoA. Reaction R04749. No gene is listed for this step.
23. (S)-Hydroxyhexanoyl-CoA <=> 3-Oxohexanoyl-CoA. (S)-Hydroxyhexanoyl-CoA + NAD+ <=> 3-Oxohexanoyl-CoA + NADH + H+ (R04748, EC 1.1.1.35). Catalysed by 3-hydroxyacyl-CoA dehydrogenase: AUL54_14630.
24. 3-Oxohexanoyl-CoA <=> Butanoyl-CoA + Acetyl-CoA. Acetyl-CoA + Butanoyl-CoA <=> CoA + 3-Oxohexanoyl-CoA (R01177, EC 2.3.1.16, 2.3.1.9). Catalysed by acetyl-CoA C-acetyltransferase: AUL54_05335, AUL54_18615; acetyl-CoA acyltransferase: AUL54_14635.
25. Butanoyl-CoA <=> Crotonoyl-CoA. Reaction R01175. No gene is listed for this step.
26. Crotonoyl-CoA <=> (S)-3-Hydroxybutanoyl-CoA. (S)-3-Hydroxybutanoyl-CoA <=> Crotonoyl-CoA + H2O (R03026, EC 4.2.1.17). Catalysed by enoyl-CoA hydratase: AUL54_16975.
27. (S)-3-Hydroxybutanoyl-CoA <=> Acetoacetyl-CoA. (S)-3-Hydroxybutanoyl-CoA + NAD+ <=> Acetoacetyl-CoA + NADH + H+ (R01975, EC 1.1.1.35). Catalysed by 3-hydroxyacyl-CoA dehydrogenase: AUL54_14630.
28. Acetoacetyl-CoA <=> Acetyl-CoA. 2 Acetyl-CoA <=> CoA + Acetoacetyl-CoA (R00238, EC 2.3.1.16, 2.3.1.9). Catalysed by acetyl-CoA C-acetyltransferase: AUL54_05335, AUL54_18615; acetyl-CoA acyltransferase: AUL54_14635.

Further reactions
  Hexadecanoic acid => Palmitoyl-CoA. ATP + Hexadecanoic acid + CoA <=> AMP + Palmitoyl-CoA + Diphosphate (R01280, EC 6.2.1.3). Catalysed by long-chain-fatty-acid---CoA ligase: AUL54_05365, AUL54_16965.
  Hexadecanoyl-[acp] => 3-Oxostearoyl-[acp]. Hexadecanoyl-[acp] + Malonyl-[acyl-carrier protein] <=> 3-Oxostearoyl-[acp] + Acyl-carrier protein + CO2 (R07762, EC 2.3.1.179). Catalysed by 3-oxoacyl-[acyl-carrier-protein] synthase II: AUL54_04955, AUL54_07795.
  3-Oxostearoyl-[acp] => (3R)-3-Hydroxyoctadecanoyl-[acyl-carrier protein]. 3-Oxostearoyl-[acp] + NADPH + H+ <=> (3R)-3-Hydroxyoctadecanoyl-[acyl-carrier protein] + NADP+ (R07763, EC 1.1.1.100). Catalysed by 3-oxoacyl-[acyl-carrier protein] reductase: fabG, AUL54_02670, AUL54_14175, AUL54_18805.
  (3R)-3-Hydroxyoctadecanoyl-[acyl-carrier protein] => (2E)-Octadecenoyl-[acp]. (3R)-3-Hydroxyoctadecanoyl-[acyl-carrier protein] <=> (2E)-Octadecenoyl-[acp] + H2O (R07764, EC 2.3.1.-, 4.2.1.-). Catalysed by 3-hydroxyacyl-[acyl-carrier-protein] dehydratase: AUL54_08720, AUL54_12865.
  (2E)-Octadecenoyl-[acp] => Octadecanoyl-[acyl-carrier protein]. (2E)-Octadecenoyl-[acp] + NADH + H+ <=> Octadecanoyl-[acyl-carrier protein] + NAD+ (R07765, EC 1.3.1.9). Catalysed by enoyl-[acyl-carrier protein] reductase I: AUL54_04765.

Modules complete in this genome
  beta-Oxidation, acyl-CoA synthesis (M00086)
  Fatty acid biosynthesis, initiation (M00082)
  Fatty acid biosynthesis, elongation (M00083)
